One subsystem of Lactobacillus spicheri strain LP38 (Tjmoutinho/Lactobacillus), a genome-scale metabolic model of Levilactobacillus spicheri: 17 reactions and 5 genes.
The model file names no subsystems; reactions are grouped by the subsystem or pathway that their identifiers have in BiGG, VMH, KEGG or MetaCyc, so a group may be only a fragment of its pathway.

1. L-Glutamate:tRNA(Glu) ligase (AMP-forming), EC 6.1.1.17, 6.1.1.24
   ATP + L-Glutamate + tRNA-Glu -> PPi + AMP + H+ + L-Glutamyl-tRNA-Glu  (cytosol)
   Genes: 216463_._3_._peg_._397 or 216463_._3_._peg_._47

2. precorrin-8X methylmutase, EC 5.4.1.2, 5.4.99.60
   2 H+ + Cobalt-precorrin 8 <-> Cobyrinate  (cytosol)
   Genes: 216463_._3_._peg_._996

3. Precorrin 8X 11,12-methylmutase, EC 5.4.1.2, 5.4.99.61
   3 H+ + Precorrin 8 <-> Hydrogenobyrinate  (cytosol)
   Genes: 216463_._3_._peg_._996

4. protoheme ferro-lyase (protoporphyrin-forming), EC 4.99.1.1
   Protoporphyrin + Fe2+ <-> Heme + 2 H+  (cytosol)
   Genes: 216463_._3_._peg_._1901

5. ATP:cobinamide Cobeta-adenosyltransferase, EC 2.5.1.17
   ATP + H+ + Cobinamide -> Triphosphate + Adenosyl cobinamide  (cytosol)

6. Adenosyl cobinamide kinase, EC 2.7.1.156
   ATP + Adenosyl cobinamide <-> ADP + H+ + Adenosyl cobinamide phosphate  (cytosol)
   Genes: 216463_._3_._peg_._1524

7. rxn04413, EC 2.7.1.156
   GTP + Adenosyl cobinamide <-> GDP + H+ + Adenosyl cobinamide phosphate  (cytosol)
   Genes: 216463_._3_._peg_._1524

8. Adenosyl cobinamide phosphate guanyltransferase, EC 2.7.7.62
   GTP + Adenosyl cobinamide phosphate -> PPi + H+ + Adenosylcobinamide-GDP  (cytosol)

9. Adenosylcobalamin 5'-phosphate synthase, EC 2.7.8.26
   alpha-Ribazole + Adenosylcobinamide-GDP -> H+ + GMP + Calomide  (cytosol)

10. Nicotinate-nucleotide:dimethylbenzimidazole phospho-D-ribosyltransferase, EC 2.4.2.21
   Nicotinate ribonucleotide + Dimethylbenzimidazole -> H+ + Niacin + alpha-Ribazole 5'-phosphate  (cytosol)

11. alpha-ribazole 5-phosphate phosphatase, EC 3.1.3.73
   H2O + alpha-Ribazole 5'-phosphate -> Phosphate + alpha-Ribazole  (cytosol)

12. Protoporphyrinogen-IX:oxygen oxidoreductase, EC 1.3.3.4
   6 H2O + 2 Protoporphyrin -> 3 O2 + 2 ProtoporphyrinogenIX  (cytosol)

13. Coproporphyrinogen:oxygen oxidoreductase(decarboxylating), EC 1.3.3.3
   2 H2O + 2 CO2 + ProtoporphyrinogenIX -> O2 + 2 H+ + CoproporphyrinogenIII  (cytosol)

14. Uroporphyrinogen-III carboxy-lyase, EC 4.1.1.37
   4 CO2 + CoproporphyrinogenIII -> 4 H+ + UroporphyrinogenIII  (cytosol)

15. S-Adenosyl-L-methionine:uroporphyrin-III C-methyltransferase, EC 2.1.1.107
   2 S-Adenosyl-L-methionine + UroporphyrinogenIII -> 2 S-Adenosyl-homocysteine + H+ + Precorrin 2  (cytosol)

16. S-Adenosyl-L-methionine:uroporphyrin-III C-methyltransferase, EC 1.3.1.76
   NAD + Precorrin 2 -> NADH + 2 H+ + Sirohydrochlorin  (cytosol)

17. S-Adenosyl-L-methionine:uroporphyrin-III C-methyltransferase, EC 4.99.1.4
   Sirohydrochlorin + Fe2+ -> 2 H+ + Siroheme  (cytosol)

Subsystem: Porphyrin and chlorophyll metabolism